One subsystem of blankName (saracardoso/Metabolic_Models), a genome-scale metabolic model of Homo sapiens: 230 reactions and 97 genes (part 2 of 2).

- glycine + Chenodeoxyglycocholoyl Coenzyme A → CoA + glycochenodeoxycholate in the peroxisome. Bile Acid Coenzyme A: Amino Acid N-Acyltransferase (EC 2.3.1.65), encoded by BAAT.
- 25(R)DHCA-CoA + 0.5 O2 → 3alpha,7alpha-dihydroxy-5beta-cholest-24-enoyl-CoA + H2O in the peroxisome. Alpha-Methylacyl Coenzyme A Racemase (Reductase) (EC 5.1.99.4), encoded by AMACR.
- 25(R)DHCA-CoA + CoA + O2 → chenodeoxycholoyl-CoA + H2O + propanoyl-CoA in the peroxisome. Propionyl Coenzyme A C2-Trimethyltridecanoyltransferase (EC 2.3.1.154), encoded by SCP2. PMID 10706581.
- AMP + chenodeoxycholoyl-CoA + PPi → ATP + chenodiol + CoA in the endoplasmic reticulum. MAR01727 (EC 6.2.1.7), encoded by SLC27A5 or SLC27A2. PMID 10749848, 10884298, 15026425, 438652, 6173037. Closed in the default model.
- cholesterol + H+ + NADPH + O2 → 24-hydroxycholesterol + H2O + NADP+ in the cytosol. MAR01735 (EC 1.14.13.98), encoded by CYP46A1. PMID 14640697, 10377398.
- 24-hydroxycholesterol + H+ + NADPH + O2 → cholest-5-ene-3beta,7alpha,24(S)-triol + H2O + NADP+ in the cytosol. MAR01737 (EC 1.14.13.99), encoded by CYP39A1. PMID 10748047. Closed in the default model.
- cholest-5-ene-3beta,7alpha,24(S)-triol + NAD+ → 4-cholesten-7alpha,24(S)-diol-3-one + H+ + NADH in the cytosol. MAR01738 (EC 1.1.1.181), encoded by HSD3B7. PMID 12679481, 11067870. Closed in the default model.
- 4-cholesten-7alpha,24(S)-diol-3-one + H+ + NADPH + O2 → 4-cholesten-7alpha,12alpha,24(S)-triol-3-one + H2O + NADP+ in the cytosol. MAR01739 (EC 1.14.13.95), encoded by CYP8B1. PMID 10051404. Closed in the default model.
- 4-cholesten-7alpha,12alpha,24(S)-triol-3-one + H+ + NADPH → 5beta-cholestan-7alpha,12alpha,24(S)-triol-3-one + NADP+ in the cytosol. MAR01740 (EC 1.3.1.3), encoded by AKR1D1. PMID 7508385. Closed in the default model.
- 5beta-cholestan-7alpha,12alpha,24(S)-triol-3-one + H+ + NADPH → 5beta-cholestan-3alpha,7alpha,12alpha,24(S)-tetrol + NADP+ in the cytosol. MAR01742 (EC 1.1.1.50), encoded by AKR1C4. PMID 11158055. Closed in the default model.
- 4-cholesten-7alpha,24(S)-diol-3-one + H+ + NADPH → 5beta-cholestan-7alpha,24(S)-diol-3-one + NADP+ in the cytosol. MAR01741 (EC 1.3.1.3), encoded by AKR1D1. PMID 7508385. Closed in the default model.
- 5beta-cholestan-7alpha,24(S)-diol-3-one + H+ + NADPH → 5beta-cholestan-3alpha,7alpha,24(S)-triol + NADP+ in the cytosol. MAR01743 (EC 1.1.1.50), encoded by AKR1C4. PMID 11158055. Closed in the default model.
- 5beta-cholestan-3alpha,7alpha,12alpha,24(S)-tetrol + H+ + NADPH + O2 → 5beta-cholestan-3alpha,7alpha,12alpha,24(S),27-pentol + H2O + NADP+ in the mitochondria. MAR01746 (EC 1.14.13.15), encoded by CYP27A1. PMID 1708392, 2019602, 9660774. Closed in the default model.
- 5beta-cholestan-3alpha,7alpha,12alpha,24(S),27-pentol + H+ + NADPH + O2 → 3alpha,7alpha,12alpha,24(S)-tetrahydroxy-5beta-cholestan-27-al + 2 H2O + NADP+ in the mitochondria. MAR01748 (EC 1.14.13.15), encoded by CYP27A1. PMID 1708392, 9660774. Closed in the default model.
- 3alpha,7alpha,12alpha,24(S)-tetrahydroxy-5beta-cholestan-27-al + NADPH + O2 → H2O + NADP+ + tetraHCA in the mitochondria. MAR01750 (EC 1.14.13.15), encoded by CYP27A1. PMID 1708392, 9660774. Closed in the default model.
- 5beta-cholestan-3alpha,7alpha,24(S)-triol + H+ + NADPH + O2 → 5beta-cholestan-3alpha,7alpha,24(S),27-tetrol + H2O + NADP+ in the mitochondria. MAR01747 (EC 1.14.13.15), encoded by CYP27A1. PMID 1708392, 2019602, 9660774. Closed in the default model.
- 5beta-cholestan-3alpha,7alpha,24(S),27-tetrol + H+ + NADPH + O2 → 3alpha,7alpha,24(S)-trihydroxy-5beta-cholestan-27-al + 2 H2O + NADP+ in the mitochondria. MAR01749 (EC 1.14.13.15), encoded by CYP27A1. PMID 1708392, 9660774. Closed in the default model.
- 3alpha,7alpha,24(S)-trihydroxy-5beta-cholestan-27-al + NADPH + O2 → 3,7,24THCA + H2O + NADP+ in the mitochondria. MAR01751 (EC 1.14.13.15), encoded by CYP27A1. PMID 1708392, 9660774. Closed in the default model.
- ATP + CoA + tetraHCA → 25(R)TetraHCA-CoA + AMP + PPi in the cytosol. MAR01754 (EC 6.2.1.7), encoded by SLC27A5 or SLC27A2. PMID 10479480, 10749848, 11980911. Closed in the default model.
- 3,7,24THCA + ATP + CoA → 3,7,24THCA-CoA + AMP + PPi in the cytosol. MAR01756 (EC 6.2.1.7), encoded by SLC27A5 or SLC27A2. PMID 10479480, 10749848, 11980911. Closed in the default model.
- 25(R)TetraHCA-CoA → (24R,25R)3alpha,7alpha,12alpha,24-tetrahydroxy-5beta-cholestanoyl-CoA in the peroxisome. MAR01760 (EC 5.1.99.4), encoded by AMACR. PMID 7649182, 11060344, 10655068. Closed in the default model.
- 3,7,24THCA-CoA → (24R,25R)3alpha,7alpha,24-trihydroxy-5beta-cholestanoyl-CoA in the peroxisome. MAR01761 (EC 5.1.99.4), encoded by AMACR. PMID 7649182, 11060344, 10655068. Closed in the default model.
- cholesterol + H+ + NADPH + O2 → 27-hydroxycholesterol + H2O + NADP+ in the mitochondria. MAR01762 (EC 1.14.13.15), encoded by CYP27A1. PMID 1708392. Closed in the default model.
- 27-hydroxycholesterol + H+ + NADPH + O2 → cholest-5-ene-3beta,7alpha,27-triol + H2O + NADP+ in the cytosol. MAR01765 (EC 1.14.13.100), encoded by CYP7B1. PMID 10588945. Closed in the default model.
- cholest-5-ene-3beta,7alpha,27-triol + NAD+ → 4-cholesten-7alpha,27-diol-3-one + H+ + NADH in the cytosol. MAR01766 (EC 1.1.1.181), encoded by HSD3B7. PMID 12679481, 11067870. Closed in the default model.
- 4-cholesten-7alpha,27-diol-3-one + H+ + NADPH + O2 → 4-cholesten-7alpha,12alpha,27-triol-3-one + H2O + NADP+ in the cytosol. MAR01767 (EC 1.14.13.95), encoded by CYP8B1. PMID 10051404. Closed in the default model.
- 4-cholesten-7alpha,12alpha,27-triol-3-one + H+ + NADPH → 5beta-cholestan-7alpha,12alpha,27-triol-3-one + NADP+ in the cytosol. MAR01768 (EC 1.3.1.3), encoded by AKR1D1. PMID 7508385. Closed in the default model.
- 5beta-cholestan-7alpha,12alpha,27-triol-3-one + H+ + NADPH → 5beta-cholestane-3alpha,7alpha,12alpha,26-tetrol + NADP+ in the cytosol. MAR01770 (EC 1.1.1.50), encoded by AKR1C4. PMID 11158055. Closed in the default model.
- 4-cholesten-7alpha,27-diol-3-one + H+ + NADPH → 5beta-cholestan-7alpha,27-diol-3-one + NADP+ in the cytosol. MAR01769 (EC 1.3.1.3), encoded by AKR1D1. PMID 7508385. Closed in the default model.
- 5beta-cholestan-7alpha,27-diol-3-one + H+ + NADPH → 5beta-cholestane-3alpha,7alpha,26-triol + NADP+ in the cytosol. MAR01771 (EC 1.1.1.50), encoded by AKR1C4. PMID 11158055. Closed in the default model.
- cholesterol + H+ + NADPH + O2 → 25-hydroxycholesterol + H2O + NADP+ in the endoplasmic reticulum. MAR01776 (EC 1.14.99.38), encoded by CH25H. PMID 9852097.
- 25-hydroxycholesterol + H+ + NADPH + O2 → cholest-5-ene-3beta,7alpha,25-triol + H2O + NADP+ in the endoplasmic reticulum. MAR01777 (EC 1.14.13.100), encoded by CYP7B1. PMID 10588945. Closed in the default model.
- 25-hydroxycholesterol + NADP+ → 7alpha-hydroxycholest-4-en-3-one + H+ + NADPH in the endoplasmic reticulum. Cholest-5-Ene-3Beta, 7Alpha-Diol:NAD+ 3-Oxidoreductase Bile Acid Biosynthesis (EC 1.1.1.181), encoded by HSD3B7. PMID 12679481. Closed in the default model.
- cholesterol + H+ + NADPH + O2 → 20-hydroxycholesterol + H2O + NADP+ in the endoplasmic reticulum. MAR01781 (EC 1.14.99.38), encoded by CH25H. PMID 9852097. Closed in the default model.
- 20-hydroxycholesterol + NAD+ → 7alpha-hydroxycholest-4-en-3-one + H+ + NADH in the endoplasmic reticulum. MAR01783 (EC 1.1.1.145, 5.3.3.1), encoded by HSD3B1 or HSD3B2. PMID 11067870, 11454857, 10599696, 1401999. Closed in the default model.
- cholesterol + H+ + NADPH + O2 → 26-hydroxycholesterol + H2O + NADP+ in the mitochondria. MAR01784 (EC 1.14.99.38), encoded by CH25H. PMID 9852097. Closed in the default model.
- 26-hydroxycholesterol + NAD+ → H+ + NADH + 7alpha-hydroxycholest-4-en-3-one in the mitochondria. RE2814M (EC 3.5.1.14), no gene assigned. Closed in the default model.
- cholesterol + H+ + NADPH + O2 → 26-hydroxycholesterol + H2O + NADP+ in the endoplasmic reticulum. MAR01785 (EC 1.14.99.38), encoded by CH25H. PMID 9852097. Closed in the default model.
- 26-hydroxycholesterol + NAD+ → 7alpha-hydroxycholest-4-en-3-one + H+ + NADH in the endoplasmic reticulum. MAR01787, no gene assigned. Closed in the default model.
- 26-hydroxycholesterol + H+ + NADPH + O2 → H2O + NADP+ + cholest-5-ene-3beta,7alpha,27-triol in the endoplasmic reticulum. Oxysterol 7Alpha-Hydroxylase, encoded by CYP7B1. Closed in the default model.
- cholesterol + H+ + NADPH + O2 → 26-hydroxycholesterol + H2O + NADP+ in the cytosol. MAR01786 (EC 1.14.99.38), encoded by CH25H. PMID 9852097.
- 26-hydroxycholesterol + H+ + NADPH + O2 → cholest-5-ene-3beta,7alpha,27-triol + H2O + NADP+ in the cytosol. MAR01797 (EC 1.14.13.-), encoded by CYP2E1 or CYP27A1. PMID 11181760, 11067870, 11454857. Closed in the default model.
- 5beta-cholestan-3alpha,7alpha,12alpha-triol + H+ + NADPH + O2 → 5beta-cholestane-3alpha,7alpha,12alpha,27-tetraol + H2O + NADP+ in the mitochondria. MAR01802 (EC 1.14.13.-), encoded by CYP2E1 or CYP27A1. PMID 9660774, 9660774, 9210654. Closed in the default model.
- 5beta-cholestan-3alpha,7alpha,12alpha-triol + H+ + NADPH + O2 → 5beta-cholestane-3alpha,7alpha,12alpha,25-tetrol + H2O + NADP+ in the endoplasmic reticulum. MAR01810 (EC 1.14.13.67), encoded by CYP3A4. PMID 11454857, 9931427, 10706592. Closed in the default model.
- 5beta-cholestane-3alpha,7alpha,12alpha,25-tetrol + H+ + NADPH + O2 → 5beta-cholestane-3alpha,7alpha,12alpha,24s,25-pentol + H2O + NADP+ in the endoplasmic reticulum. MAR01811 (EC 1.14.13.15), encoded by CYP27A1. PMID 11454857. Closed in the default model.
- 3alpha,7alpha,12alpha,25-tetrahydroxy-5beta-cholestane-24-one + H+ + NADPH → 5beta-cholestane-3alpha,7alpha,12alpha,24s,25-pentol + NADP+ in the endoplasmic reticulum. MAR01813 (EC 1.1.1.-), encoded by HSD17B14 or HSD3B7 or DHRS2 or HTATIP2 or RDH10 or MDH1B or RDH12 or CBR4 or CTBP1 or RDH13 or BDH2 or HSD11B1L or SDR9C7 or SDR16C5 or HSD11B2 or SDR42E2 or SDR42E1 or WWOX or AKR1C1 or ADH5 or AKR1B10 or HSD17B11 or AKR1C4 or HSD17B8 or AKR1B15 or RDH14. PMID 9931427, 10706592. Closed in the default model.
- cholate + H2O + NADP+ → 3alpha,12alpha-dihydroxy-5beta-cholanate + H+ + NADPH + O2 in the endoplasmic reticulum. MAR01831 (EC 1.14.13.17), encoded by CYP7A1. PMID 12393855, 11344576. Closed in the default model.
- 3alpha,12alpha-dihydroxy-5beta-cholanate + ATP + CoA → AMP + deoxycholoyl-CoA + PPi in the endoplasmic reticulum. MAR01833 (EC 6.2.1.7), encoded by SLC27A5 or SLC27A2. PMID 6639941. Closed in the default model.
- 3alpha,12alpha-dihydroxy-5beta-cholanate + UDP-glucuronate → UDP + Deoxycholic acid-24glucuronide, CDA-24G in the endoplasmic reticulum. UDP-Glucuronosyltransferase (UGT) ER (deoxycholic acid) (EC 2.4.1.17), encoded by UGT2B7 or UGT2A1. PMID 23756265, 21995321. Closed in the default model.
- 3alpha,12alpha-dihydroxy-5beta-cholanate + UDP-glucuronate → UDP + Deoxycholic acid-3glucuronide, CDA-3G in the endoplasmic reticulum. UDP-Glucuronosyltransferase (UGT) ER (deoxycholic acid) (EC 2.4.1.17), encoded by UGT2B7 or UGT2A1. PMID 23756265, 21995321. Closed in the default model.
- H+ + lithocholate + NADPH + O2 → 3alpha,12alpha-dihydroxy-5beta-cholanate + H2O + NADP+ in the endoplasmic reticulum. MAR01840 (EC 1.14.13.95), encoded by CYP8B1. PMID 11980911. Closed in the default model.
- AMP + H+ + PPi + taurolithocholate → ATP + lithocholate + taurine in the cytosol. MAR01841 (EC 6.2.1.-, 2.3.1.65), encoded by BAAT. PMID 11980911, 11980911. Closed in the default model.
- 2 H+ + lithocholate + NADPH + O2 → H2O + hyodeoxycholate + NADP+ in the cytosol. MAR01838 (EC 1.14.13.97), encoded by CYP3A4. Closed in the default model.
- hyodeoxycholate + UDP-glucuronate → H+ + UDP + Hyodeoxycholic acid-24glucuronide, HDCA-24G in the cytosol. UDP-Glucuronosyltransferase (UGT) cytosolic (hyodeoxycholic acid) (EC 2.4.1.17), encoded by UGT2A3 or UGT2A1 or UGT1A3. PMID 10529008, 8244999, 21995321, 23756265. Closed in the default model.
- hyodeoxycholate + UDP-glucuronate → H+ + UDP + Hyodeoxycholic acid-6glucuronide, HDCA-6G in the cytosol. UDP-Glucuronosyltransferase (UGT) cytosolic (hyodeoxycholic acid) (EC 2.4.1.17), encoded by UGT2A3 or UGT2B4 or UGT2B7 or UGT2A1. PMID 10529008, 8244999, 23756265. Closed in the default model.
- ATP + CoA + hyodeoxycholate → AMP + H+ + PPi + hyodeoxycholoyl-CoA in the cytosol. MAR10121 (EC 6.2.1.7), no gene assigned. Closed in the default model.
- H2O + hyodeoxycholoyl-CoA → CoA + hyodeoxycholate in the cytosol. MAR10122, no gene assigned. Closed in the default model.
- glycine + hyodeoxycholoyl-CoA → CoA + H+ + glycohyodeoxycholic acid in the cytosol. MAR10124, no gene assigned. Closed in the default model.
- H+ + lithocholate + NADPH + O2 → 3alpha,12alpha-dihydroxy-5beta-cholanate + H2O + NADP+ in the cytosol. MAR01839 (EC 1.14.13.95), encoded by CYP8B1. PMID 11980911. Closed in the default model.
- AMP + glycolithocholate + H+ + PPi ⇌ ATP + glycine + lithocholate in the cytosol. MAR01844 (EC 6.2.1.-, 2.3.1.65), encoded by BAAT. PMID 11980911, 11980911.
- choloyl-CoA + glycine → CoA + glycocholate in the cytosol. MAR01670 (EC 2.3.1.65), encoded by BAAT. PMID 10884298, 12239217, 12543708, 15026425, 3741411, 6884990.
- glycocholate + PAPS → H+ + PAP + Glycocholic acid 3-sulfate in the cytosol. Glycocholic acid sulfotransferase (EC 2.8.2.14), encoded by SULT2A1. PMID 16949895, 19131563, 25210150. Closed in the default model.
- glycine + Ursodeoxycholyl Coenzyme A → CoA + glycoursodeoxycholate in the cytosol. Formation of Glycoursodeoxycholate, encoded by BAAT. PMID 11344576, 6631218. Closed in the default model.
- ATP [cytosol] + glycoursodeoxycholate [cytosol] + H2O [cytosol] → ADP [cytosol] + glycoursodeoxycholate [extracellular] + H+ [cytosol] + Pi [cytosol]. Transport of Bile Acid, Glycoursodeoxycholate, Active Transport, encoded by ABCB11 or ABCC3 or ABCC11. PMID 19498215. Closed in the default model.
- glycoursodeoxycholate + PAPS → H+ + PAP + Glycoursodeoxycholic acid 3-sulfate in the cytosol. Glycoursodeoxycholic acid sulfotransferase (EC 2.8.2.14), encoded by SULT2A1. PMID 16949895, 19131563, 25210150. Closed in the default model.
- glycine + hyocholoyl-CoA → CoA + H+ + glycohyocholic acid in the cytosol. MAR10108, no gene assigned. PMID 12810727, 6884990. Closed in the default model.
- glycine + dehydrocholoyl-CoA → CoA + H+ + glycodehydrocholic acid in the cytosol. MAR10114, no gene assigned. PMID 12810727, 6884990. Closed in the default model.
- glycine + ursodeoxycholoyl-CoA → CoA + glycoursodeoxycholate in the cytosol. MAR10131, no gene assigned.
- H+ + lithocholate + NADPH + O2 → 2 H2O + NADP+ + 3-dehydro-Lithocholate in the cytosol. 3-dehydro-lithocholic acid formation (EC 1.14.13.97), encoded by CYP3A4. PMID 15708356, 17263554. Closed in the default model.
- lithocholate + UDP-glucuronate → UDP + Lithocholic acid-24glucuronide, CDCA-24G in the cytosol. UDP-Glucuronosyltransferase (UGT) cytosolic (lithocholic acid) (EC 2.4.1.17), encoded by UGT2A3 or UGT2B7 or UGT2A1 or UGT1A3. PMID 17058234, 23756265, 25210150. Closed in the default model.
- lithocholate + UDP-glucuronate → UDP + Lithocholic acid-3glucuronide, CDCA-3G in the cytosol. UDP-Glucuronosyltransferase (UGT) cytosolic (lithocholic acid) (EC 2.4.1.17), encoded by UGT2A3 or UGT2B7 or UGT2A1. PMID 17058234, 23756265, 25210150, 16749861, 10529008, 21995321. Closed in the default model.
- lithocholate + PAPS → H+ + PAP + Lithocholic acid 3-sulfate in the cytosol. Lithocholic acid sulfotransferase (EC 2.8.2.14), encoded by SULT2A1. PMID 16949895, 19131563, 25210150. Closed in the default model.
- AMP + H+ + PPi + taurolithocholate ⇌ ATP + lithocholate + taurine in the peroxisome. MAR01842 (EC 6.2.1.-, 2.3.1.65), encoded by BAAT. PMID 11980911, 11980911.
- glycolithocholate + PAPS → H+ + PAP + sulfoglycolithocholate in the cytosol. MAR01846 (EC 2.8.2.14), encoded by SULT2A1.
- cysteine + O2 → 3-sulfinoalanine + 2 H+ in the cytosol. MAR03908 (EC 1.13.11.20), encoded by CDO1. PMID 7524679.
- 3-sulfinoalanine + 2 H+ → CO2 + hypotaurine in the cytosol. MAR03910 (EC 4.1.1.15, 4.1.1.29), encoded by GAD1 or GAD2 or CSAD. PMID 1516767, 6128735, 6956856. Closed in the default model.
- 2 3-sulfinoalanine + 2 H+ + O2 → 2 L-cysteate in the cytosol. MAR08063, no gene assigned. Closed in the default model.
- H+ + L-cysteate → CO2 + taurine in the cytosol. MAR08065 (EC 4.1.1.15, 4.1.1.29), encoded by GAD1 or GAD2 or CSAD. Closed in the default model.
- cysteamine + O2 → H+ + hypotaurine in the cytosol. MAR04679 (EC 1.13.11.19), encoded by ADO. PMID 17153586, 17581819, 3657558. Closed in the default model.
- 2 3-sulfinoalanine + 2 H+ + O2 → 2 L-cysteate in the mitochondria. MAR08064, no gene assigned.
- cholesterol + H+ + NADPH + O2 → H2O + NADP+ + 24-hydroxycholesterol in the endoplasmic reticulum. Cytochrome P450, Family 46, Subfamily A, Polypeptide 1, encoded by CYP46A1. Closed in the default model.
- H+ + NADPH + O2 + 24-hydroxycholesterol → H2O + NADP+ + cholest-5-ene-3beta,7alpha,24(S)-triol in the endoplasmic reticulum. Oxysterol 7-Alpha-Hydroxylase (EC 1.14.13.15), encoded by CYP39A1. Closed in the default model.
- NAD+ + 20-hydroxycholesterol → H+ + NADH + 7alpha-hydroxycholest-4-en-3-one in the mitochondria. Steroid Delta-Isomerase (EC 5.3.3.1), encoded by HSD3B1 or HSD3B2. PMID 10599696, 11067870, 11454857, 1401999. Closed in the default model.
- 5beta-cholestane-3alpha,7alpha-diol + 2 NADP+ → 2 H+ + 2 NADPH + 7alpha-hydroxycholest-4-en-3-one in the mitochondria. 3Alpha-Hydroxysteroid 3-Dehydrogenase (Si-Specific) (EC 1.1.1.50), no gene assigned. PMID 11454857. Closed in the default model.
- H+ + NADPH + O2 + Chenodeoxycholate → 2 H2O + NADP+ + 7-Ketolithocholate in the cytosol. Formation of 7-Ketolithocholate, no gene assigned. PMID 11344576, 6631218.
- H+ + NADPH + 7-Ketolithocholate → NADP+ + ursodeoxycholate in the cytosol. Formation of Ursodeoxycholate, no gene assigned. PMID 11344576, 6631218.
- ATP + CoA + ursodeoxycholate → AMP + PPi + Ursodeoxycholyl Coenzyme A in the cytosol. Formation of Ursodeoxycholyl Coa, no gene assigned. PMID 11344576, 6631218.
- PAPS + ursodeoxycholate → H+ + PAP + Ursodeoxycholic acid 3-sulfate in the cytosol. Ursodeoxycholic acid sulfotransferase (EC 2.8.2.14), encoded by SULT2A1. PMID 16949895, 19131563, 25210150.
- ATP + CoA + ursodeoxycholate → AMP + PPi + ursodeoxycholoyl-CoA in the cytosol. MAR10128, no gene assigned.
- H2O + ursodeoxycholoyl-CoA → CoA + H+ + ursodeoxycholate in the cytosol. MAR10129, no gene assigned. Closed in the default model.
- H+ + NADPH + O2 + Chenodeoxycholate → 2 H2O + NADP+ + 3-Dehydrochenodeoxychollyc acid; 7oxo-3alpha-hydroxy-5beta-cholan-24-oic acid in the cytosol. 3-dehydro-chenodehydroxycholic acid formation (EC 1.14.13.97), encoded by CYP3A4. PMID 15708356, 17263554. Closed in the default model.
- cholate + UDP-glucuronate → UDP + Cholic acid-24glucuronide, CA-24G in the endoplasmic reticulum. UDP-Glucuronosyltransferase (UGT) (cholic acid) (EC 2.4.1.17), encoded by UGT2A1. PMID 10529008, 8244999, 21995321, 23756265. Closed in the default model.
- UDP-glucuronate + Chenodeoxycholate → UDP + Chenodeoxycholic acid-24glucuronide, CDCA-24G in the cytosol. UDP-Glucuronosyltransferase (UGT) cytosolic (chenodeoxycholic acid) (EC 2.4.1.17), encoded by UGT2A3 or UGT2A1 or UGT1A3. PMID 17058234, 23756265, 25210150. Closed in the default model.
- UDP-glucuronate + Chenodeoxycholate → UDP + Chenodeoxycholic acid-24glucuronide, CDCA-24G in the endoplasmic reticulum. UDP-Glucuronosyltransferase (UGT) (chenodeoxycholic acid) (EC 2.4.1.17), encoded by UGT2A3 or UGT2A1 or UGT1A3. PMID 17058234, 23756265, 25210150. Closed in the default model.
- UDP-glucuronate + Chenodeoxycholate → UDP + Chenodeoxycholic acid-3glucuronide, CDCA-3G in the cytosol. UDP-Glucuronosyltransferase (UGT) cytosolic (chenodeoxycholic acid) (EC 2.4.1.17), encoded by UGT2A3 or UGT2B7 or UGT2A1. PMID 17058234, 23756265, 25210150, 16749861, 10529008. Closed in the default model.
- UDP-glucuronate + Chenodeoxycholate → UDP + Chenodeoxycholic acid-3glucuronide, CDCA-3G in the endoplasmic reticulum. UDP-Glucuronosyltransferase (UGT) ER (chenodeoxycholic acid) (EC 2.4.1.17), encoded by UGT2A3 or UGT2B7 or UGT2A1. PMID 17058234, 23756265, 25210150, 16749861, 10529008. Closed in the default model.
- H+ + NADPH + O2 + Chenodeoxycholate → H2O + NADP+ + Hyocholic acid; gamma-Muricholate in the cytosol. Chenodeoxycholic acid 6alpha-hydroxylase (EC 1.14.13.97), encoded by CYP3A4. PMID 10216279, 17263554. Closed in the default model.
- UDP-glucuronate + Hyocholic acid; gamma-Muricholate → UDP + Hyocholic acid-24glucuronide, HCA-24G in the cytosol. UDP-Glucuronosyltransferase (UGT) cytosolic (hyocholic acid) (EC 2.4.1.17), encoded by UGT2A3 or UGT2B7 or UGT2A1. PMID 10529008, 8244999, 21995321, 23756265. Closed in the default model.
- UDP-glucuronate + Hyocholic acid; gamma-Muricholate → UDP + Hyocholic acid-6glucuronide, HCA-6G in the cytosol. UDP-Glucuronosyltransferase (UGT) cytosolic (hyocholic acid) (EC 2.4.1.17), encoded by UGT2B4 or UGT2B7. PMID 10529008, 8244999, 23756265. Closed in the default model.
- UDP-glucuronate + Hyocholic acid; gamma-Muricholate → UDP + Hyocholic acid-24glucuronide, HCA-24G in the endoplasmic reticulum. UDP-Glucuronosyltransferase (UGT) (hyocholic acid) (EC 2.4.1.17), encoded by UGT2A3 or UGT2B7 or UGT2A1. PMID 10529008, 8244999, 21995321, 23756265. Closed in the default model.
- UDP-glucuronate + Hyocholic acid; gamma-Muricholate → UDP + Hyocholic acid-6glucuronide, HCA-6G in the endoplasmic reticulum. UDP-Glucuronosyltransferase (UGT) ER (hyocholic acid) (EC 2.4.1.17), encoded by UGT2B4 or UGT2B7. PMID 10529008, 8244999, 23756265. Closed in the default model.
- UDP-glucuronate + hyodeoxycholate → H+ + UDP + Hyodeoxycholic acid-24glucuronide, HDCA-24G in the endoplasmic reticulum. UDP-Glucuronosyltransferase (UGT) (hyodeoxycholic acid) (EC 2.4.1.17), encoded by UGT2A3 or UGT2A1 or UGT1A3. PMID 10529008, 8244999, 21995321, 23756265. Closed in the default model.
- UDP-glucuronate + hyodeoxycholate → H+ + UDP + Hyodeoxycholic acid-6glucuronide, HDCA-6G in the endoplasmic reticulum. UDP-Glucuronosyltransferase (UGT) ER (hyodeoxycholic acid) (EC 2.4.1.17), encoded by UGT2A3 or UGT2B4 or UGT2B7 or UGT2A1. PMID 10529008, 8244999, 23756265. Closed in the default model.
- lithocholate + UDP-glucuronate → UDP + Lithocholic acid-24glucuronide, CDCA-24G in the endoplasmic reticulum. UDP-Glucuronosyltransferase (UGT) ER (lithocholic acid) (EC 2.4.1.17), encoded by UGT2A3 or UGT2B7 or UGT2A1 or UGT1A3. PMID 17058234, 23756265, 25210150. Closed in the default model.
- lithocholate + UDP-glucuronate → UDP + Lithocholic acid-3glucuronide, CDCA-3G in the endoplasmic reticulum. UDP-Glucuronosyltransferase (UGT) ER (lithocholic acid) (EC 2.4.1.17), encoded by UGT2A3 or UGT2B7 or UGT2A1. PMID 17058234, 23756265, 25210150, 16749861, 10529008, 21995321. Closed in the default model.
- PAPS + taurodeoxycholate → H+ + PAP + Taurodeoxycholic acid 3-sulfate in the cytosol. Taurodeoxycholic acid sulfotransferase (EC 2.8.2.14), encoded by SULT2A1. PMID 16949895, 19131563, 25210150. Closed in the default model.
- ATP + CoA + alpha-muricholic acid → AMP + PPi + alpha-muricholoyl-CoA in the cytosol. MAR10080, no gene assigned. PMID 17404808, 19498215. Closed in the default model.
- H2O + alpha-muricholoyl-CoA → CoA + H+ + alpha-muricholic acid in the cytosol. MAR10092, no gene assigned. PMID 12810727, 6884990. Closed in the default model.
- ATP + CoA + beta-muricholic acid → AMP + PPi + beta-muricholoyl-CoA in the cytosol. MAR10094 (EC 6.2.1.7), no gene assigned. PMID 12810727, 6884990. Closed in the default model.
- H2O + beta-muricholoyl-CoA → CoA + H+ + beta-muricholic acid in the cytosol. MAR10095, no gene assigned. PMID 12810727, 6884990. Closed in the default model.
- ATP + CoA + omega-muricholic acid → AMP + PPi + omega-muricholoyl-CoA in the cytosol. MAR10097 (EC 6.2.1.7), no gene assigned. PMID 12810727, 6884990. Closed in the default model.
- H2O + omega-muricholoyl-CoA → CoA + H+ + omega-muricholic acid in the cytosol. MAR10098, no gene assigned. PMID 12810727, 6884990. Closed in the default model.
- ATP + CoA + hyocholic acid → AMP + PPi + hyocholoyl-CoA in the cytosol. MAR10105 (EC 6.2.1.7), no gene assigned. PMID 12810727, 6884990. Closed in the default model.
- H2O + hyocholoyl-CoA → CoA + H+ + hyocholic acid in the cytosol. MAR10106, no gene assigned. PMID 12810727, 6884990. Closed in the default model.
- ATP + CoA + dehydrocholic acid → AMP + PPi + dehydrocholoyl-CoA in the cytosol. MAR10111 (EC 6.2.1.7), no gene assigned. PMID 12810727, 6884990. Closed in the default model.
- H2O + dehydrocholoyl-CoA → CoA + H+ + dehydrocholic acid in the cytosol. MAR10112, no gene assigned. PMID 12810727, 6884990. Closed in the default model.

Subsystem: Bile acid biosynthesis